One subsystem of ecModel (SysBioChalmers/EnzymeConstrained_humanModels), a genome-scale metabolic model of Homo sapiens: 1076 reactions and 62 genes (part 2 of 6).

179. efflux of cerivastatin by P-gp or BCRP from the enterocytes into lumen (No2)
   9.4162e-05 prot_Q9UNQ0 [extracellular] + pmet_CRVSATPtu [cytosol] -> ADP [cytosol] + H+ [cytosol] + Pi [cytosol] + cerivastatin [extracellular]
   Genes: ABCG2

180. uptake of fluvastatin by enterocytes
   HCO3- [cytosol] + fluvastatin [extracellular] -> HCO3- [extracellular] + fluvastatin [cytosol]
   Genes: SLCO2B1

181. efflux of fluvastatin into bile for excretion into faeces
   ATP [cytosol] + H2O [cytosol] + fluvastatin [cytosol] -> ADP [cytosol] + H+ [cytosol] + Pi [cytosol] + fluvastatin [extracellular]

182. efflux of fluvastatin from enterocytes into portal blood (reversible)
   fluvastatin [extracellular] -> fluvastatin [cytosol]

183. efflux of fluvastatin from enterocytes into portal blood
   fluvastatin [cytosol] -> fluvastatin [extracellular]

184. threo isomer formation of fluvastatin
   fluvastatin -> threo-isomer of fluvastain  (cytosol)

185. exit of threo-isomer of fluvastain into hepatic vein for excretion in urine
   threo-isomer of fluvastain [cytosol] -> threo-isomer of fluvastain [extracellular]

186. exit of threo-isomer of fluvastain into hepatic vein for excretion in urine (reversible)
   threo-isomer of fluvastain [extracellular] -> threo-isomer of fluvastain [cytosol]

187. FVSitx
   fluvastatin [cytosol] -> fluvastatin [peroxisome]

188. FVSitx (reversible)
   fluvastatin [peroxisome] -> fluvastatin [cytosol]

189. FVSCOAhc
   ATP + CoA + fluvastatin -> AMP + PPi + fluvastatin-CoA form  (cytosol)

190. FVSCOAitx
   fluvastatin-CoA form [cytosol] -> fluvastatin-CoA form [peroxisome]

191. FVSCOAitx (reversible)
   fluvastatin-CoA form [peroxisome] -> fluvastatin-CoA form [cytosol]

192. beta oxidation (4 cycles) & CYP oxidation of fluvastatin-CoA to des-isoproylpropionic-acid-fluvastatin-CoA in hepatocytes (arm)
   4 CoA + 4 NAD+ + NADPH + 2 O2 + fluvastatin-CoA form -> pmet_PROFVSCOAhc  (peroxisome)
   Genes: ACAA1 or EHHADH or HSD17B4 or CYP2C9 or ACOX1

193. beta oxidation (4 cycles) & CYP oxidation of fluvastatin-CoA to des-isoproylpropionic-acid-fluvastatin-CoA in hepatocytes (No1)
   1.8769e-05 prot_P09110 [extracellular] + pmet_PROFVSCOAhc [peroxisome] -> 4 acetyl-CoA [peroxisome] + 4 H+ [peroxisome] + 2 H2O [peroxisome] + 2 H2O2 [peroxisome] + 4 NADH [peroxisome] + NADP+ [peroxisome] + des-isoproylpropionic-acid-fluvastatin-CoA [peroxisome]
   Genes: ACAA1

194. PROFVSCOAitx
   des-isoproylpropionic-acid-fluvastatin-CoA [peroxisome] -> des-isoproylpropionic-acid-fluvastatin-CoA [cytosol]

195. thioesterase/ hydrolase for release of des-isoproylpropionic-acid-fluvastatin in hepatocytes
   H2O + 2 SAM + des-isoproylpropionic-acid-fluvastatin-CoA -> CoA + 2 H+ + 2 SAH + des-isoproylpropionic-acid-fluvastatin  (cytosol)

196. exit of des-isoproylpropionic-acid-fluvastatin into hepatic vein
   des-isoproylpropionic-acid-fluvastatin [cytosol] -> des-isoproylpropionic-acid-fluvastatin [extracellular]

197. exit of des-isoproylpropionic-acid-fluvastatin into hepatic vein (reversible)
   des-isoproylpropionic-acid-fluvastatin [extracellular] -> des-isoproylpropionic-acid-fluvastatin [cytosol]

198. PROFVSCOAitx (reversible)
   des-isoproylpropionic-acid-fluvastatin-CoA [cytosol] -> des-isoproylpropionic-acid-fluvastatin-CoA [peroxisome]

199. beta oxidation (4 cycles) & CYP oxidation of fluvastatin-CoA to des-isoproylpropionic-acid-fluvastatin-CoA in hepatocytes (No2)
   6.1151e-07 prot_Q08426 [extracellular] + pmet_PROFVSCOAhc [peroxisome] -> 4 acetyl-CoA [peroxisome] + 4 H+ [peroxisome] + 2 H2O [peroxisome] + 2 H2O2 [peroxisome] + 4 NADH [peroxisome] + NADP+ [peroxisome] + des-isoproylpropionic-acid-fluvastatin-CoA [peroxisome]
   Genes: EHHADH

200. beta oxidation (4 cycles) & CYP oxidation of fluvastatin-CoA to des-isoproylpropionic-acid-fluvastatin-CoA in hepatocytes (No3)
   1.4172e-06 prot_P51659 [extracellular] + pmet_PROFVSCOAhc [peroxisome] -> 4 acetyl-CoA [peroxisome] + 4 H+ [peroxisome] + 2 H2O [peroxisome] + 2 H2O2 [peroxisome] + 4 NADH [peroxisome] + NADP+ [peroxisome] + des-isoproylpropionic-acid-fluvastatin-CoA [peroxisome]
   Genes: HSD17B4

201. beta oxidation (4 cycles) & CYP oxidation of fluvastatin-CoA to des-isoproylpropionic-acid-fluvastatin-CoA in hepatocytes (No4)
   1.177e-05 prot_P11712 [extracellular] + pmet_PROFVSCOAhc [peroxisome] -> 4 acetyl-CoA [peroxisome] + 4 H+ [peroxisome] + 2 H2O [peroxisome] + 2 H2O2 [peroxisome] + 4 NADH [peroxisome] + NADP+ [peroxisome] + des-isoproylpropionic-acid-fluvastatin-CoA [peroxisome]
   Genes: CYP2C9

202. beta oxidation (4 cycles) & CYP oxidation of fluvastatin-CoA to des-isoproylpropionic-acid-fluvastatin-CoA in hepatocytes (No5)
   12.8601 prot_Q15067 [extracellular] + pmet_PROFVSCOAhc [peroxisome] -> 4 acetyl-CoA [peroxisome] + 4 H+ [peroxisome] + 2 H2O [peroxisome] + 2 H2O2 [peroxisome] + 4 NADH [peroxisome] + NADP+ [peroxisome] + des-isoproylpropionic-acid-fluvastatin-CoA [peroxisome]
   Genes: ACOX1

203. FVSitr
   fluvastatin [cytosol] -> fluvastatin [endoplasmic reticulum]

204. glucuronidation of fluvastatin
   UDP-glucuronate + fluvastatin -> H+ + UDP + fluvstatin-glucuronide  (endoplasmic reticulum)

205. spontaneous conversion of glucuronide to trans-lactone-fluvastatin in hepatocytes
   fluvstatin-glucuronide -> glucuronate + trans-lactone-fluvastatin  (endoplasmic reticulum)

206. hydrolysis of lactone to fluvastatin in hepatocytes
   H2O + trans-lactone-fluvastatin -> fluvastatin  (endoplasmic reticulum)

207. FVSitr (reversible)
   fluvastatin [endoplasmic reticulum] -> fluvastatin [cytosol]

208. uptake of fluvastatin by enterocytes (reversible)
   HCO3- [extracellular] + fluvastatin [cytosol] -> HCO3- [cytosol] + fluvastatin [extracellular]
   Genes: SLCO2B1

209. uptake of pitavastatin by enterocytes
   HCO3- [cytosol] + pitavastatin [extracellular] -> HCO3- [extracellular] + pitavastatin [cytosol]
   Genes: SLCO1A2 or SLCO2B1

210. uptake of pitavastatin by enterocytes (reversible)
   HCO3- [extracellular] + pitavastatin [cytosol] -> HCO3- [cytosol] + pitavastatin [extracellular]
   Genes: SLCO1A2 or SLCO2B1

211. uptake of pravastatin by enterocytes
   HCO3- [cytosol] + pravastatin [extracellular] -> HCO3- [extracellular] + pravastatin [cytosol]
   Genes: SLCO2B1

212. uptake of pravastatin by enterocytes (reversible)
   HCO3- [extracellular] + pravastatin [cytosol] -> HCO3- [cytosol] + pravastatin [extracellular]
   Genes: SLCO2B1

213. uptake of rosuvastatin by enterocytes
   HCO3- [cytosol] + rosuvastatin [extracellular] -> HCO3- [extracellular] + rosuvastatin [cytosol]
   Genes: SLCO1A2 or SLCO2B1

214. uptake of rosuvastatin by enterocytes (reversible)
   HCO3- [extracellular] + rosuvastatin [cytosol] -> HCO3- [cytosol] + rosuvastatin [extracellular]
   Genes: SLCO1A2 or SLCO2B1

215. uptake of simvastatin by hepatocytes
   HCO3- [cytosol] + simvastatin lactone form [extracellular] -> HCO3- [extracellular] + simvastatin lactone form [cytosol]
   Genes: SLCO1B1

216. uptake of simvastatin by hepatocytes (reversible)
   HCO3- [extracellular] + simvastatin lactone form [cytosol] -> HCO3- [cytosol] + simvastatin lactone form [extracellular]
   Genes: SLCO1B1

217. uptake of torasemide into enterocytes via antiport
   HCO3- [cytosol] + Torasemide [extracellular] -> HCO3- [extracellular] + Torasemide [cytosol]

218. uptake of torasemide into enterocytes via antiport (reversible)
   HCO3- [extracellular] + Torasemide [cytosol] -> HCO3- [cytosol] + Torasemide [extracellular]

219. uptake of torasemide into hepatocytes via OAT1
   AKG [cytosol] + Na+ [extracellular] + Torasemide [extracellular] -> AKG [extracellular] + Na+ [cytosol] + Torasemide [cytosol]
   Genes: SLC22A6

220. uptake of torasemide into hepatocytes via OAT1 (reversible)
   AKG [extracellular] + Na+ [cytosol] + Torasemide [cytosol] -> AKG [cytosol] + Na+ [extracellular] + Torasemide [extracellular]
   Genes: SLC22A6

221. uptake of torasemide into enterocytes via diffusion
   Torasemide [extracellular] -> Torasemide [cytosol]

222. efflux of Torasemide into hepatic vein
   chloride [extracellular] + Torasemide [cytosol] -> chloride [cytosol] + Torasemide [extracellular]

223. uptake of Losartan-E3174 into hepatocytes
   chloride [cytosol] + Losartan-E3174/ losartan-M6 [extracellular] -> chloride [extracellular] + Losartan-E3174/ losartan-M6 [cytosol]

224. uptake of Losartan-E3174 into hepatocytes via diffusion (reversible)
   Losartan-E3174/ losartan-M6 [cytosol] -> Losartan-E3174/ losartan-M6 [extracellular]

225. uptake of Losartan-E3174 into hepatocytes via diffusion
   Losartan-E3174/ losartan-M6 [extracellular] -> Losartan-E3174/ losartan-M6 [cytosol]

226. uptake of Losartan-E3174 into hepatocytes (reversible)
   chloride [extracellular] + Losartan-E3174/ losartan-M6 [cytosol] -> chloride [cytosol] + Losartan-E3174/ losartan-M6 [extracellular]

227. uptake of Losartan-N2-glucuronide / Losartan-M7 into hepatocytes
   chloride [cytosol] + Losartan-N2-glucuronide / Losartan-M7 [extracellular] -> chloride [extracellular] + Losartan-N2-glucuronide / Losartan-M7 [cytosol]

228. uptake of Losartan-N2-glucuronide / Losartan-M7 into hepatocytes via diffusion (reversible)
   Losartan-N2-glucuronide / Losartan-M7 [cytosol] -> Losartan-N2-glucuronide / Losartan-M7 [extracellular]

229. uptake of Losartan-N2-glucuronide / Losartan-M7 into hepatocytes via diffusion
   Losartan-N2-glucuronide / Losartan-M7 [extracellular] -> Losartan-N2-glucuronide / Losartan-M7 [cytosol]

230. uptake of Losartan-N2-glucuronide / Losartan-M7 into hepatocytes (reversible)
   chloride [extracellular] + Losartan-N2-glucuronide / Losartan-M7 [cytosol] -> chloride [cytosol] + Losartan-N2-glucuronide / Losartan-M7 [extracellular]

231. uptake of losartan via antiport into enterocytes
   chloride [cytosol] + Losartan [extracellular] -> chloride [extracellular] + Losartan [cytosol]

232. LSTNitr
   Losartan [cytosol] -> Losartan [endoplasmic reticulum]

233. LSTNitr (reversible)
   Losartan [endoplasmic reticulum] -> Losartan [cytosol]

234. uptake of losartan via antiport into enterocytes (reversible)
   chloride [extracellular] + Losartan [cytosol] -> chloride [cytosol] + Losartan [extracellular]

235. uptake of losartan via diffusion into enterocytes
   Losartan [extracellular] -> Losartan [cytosol]

236. uptake of losartan via diffusion into enterocytes (reversible)
   Losartan [cytosol] -> Losartan [extracellular]

237. efflux of losartan by P-gp from the enterocytes into lumen (No1)
   ATP [cytosol] + H2O [cytosol] + Losartan [cytosol] + 9.4162e-05 prot_P08183 [extracellular] -> ADP [cytosol] + H+ [cytosol] + Pi [cytosol] + Losartan [extracellular]
   Genes: ABCB1

238. efflux of Torasemide-M1 into hepatic vein (reversible)
   chloride [cytosol] + Torasemide-M1 [extracellular] -> chloride [extracellular] + Torasemide-M1 [cytosol]

239. efflux of Torasemide-M1 into hepatic vein
   chloride [extracellular] + Torasemide-M1 [cytosol] -> chloride [cytosol] + Torasemide-M1 [extracellular]

240. efflux of Torasemide-M3 into hepatic vein (reversible)
   chloride [cytosol] + Torasemide-M3 [extracellular] -> chloride [extracellular] + Torasemide-M3 [cytosol]

241. efflux of Torasemide-M3 into hepatic vein
   chloride [extracellular] + Torasemide-M3 [cytosol] -> chloride [cytosol] + Torasemide-M3 [extracellular]

242. efflux of Torasemide-M5 into hepatic vein (reversible)
   chloride [cytosol] + Torasemide-M5 [extracellular] -> chloride [extracellular] + Torasemide-M5 [cytosol]

243. efflux of Torasemide-M5 into hepatic vein
   chloride [extracellular] + Torasemide-M5 [cytosol] -> chloride [cytosol] + Torasemide-M5 [extracellular]

244. efflux of Torasemide into hepatic vein (reversible)
   chloride [cytosol] + Torasemide [extracellular] -> chloride [extracellular] + Torasemide [cytosol]

245. TMDitr
   Torasemide [cytosol] -> Torasemide [endoplasmic reticulum]

246. hydroxylation of torasemide to torasemide-M3 in hepatocytes
   H+ + NADPH + O2 + Torasemide -> H2O + NADP+ + Torasemide-M3  (endoplasmic reticulum)

247. TMDM3itr (reversible)
   Torasemide-M3 [endoplasmic reticulum] -> Torasemide-M3 [cytosol]

248. TMDM3itr
   Torasemide-M3 [cytosol] -> Torasemide-M3 [endoplasmic reticulum]

249. TMDitr (reversible)
   Torasemide [endoplasmic reticulum] -> Torasemide [cytosol]

250. uptake of torasemide into enterocytes via diffusion (reversible)
   Torasemide [cytosol] -> Torasemide [extracellular]

251. tolyl methylhydroxylation of torasemide in hepatocytes (No1)
   H+ [endoplasmic reticulum] + NADPH [endoplasmic reticulum] + O2 [endoplasmic reticulum] + Torasemide [endoplasmic reticulum] + 1.177e-05 prot_P11712 [extracellular] -> H2O [endoplasmic reticulum] + NADP+ [endoplasmic reticulum] + Torasemide-M1 [endoplasmic reticulum]
   Genes: CYP2C9

252. TMDM1itr
   Torasemide-M1 [endoplasmic reticulum] -> Torasemide-M1 [cytosol]

253. TMDM1itr (reversible)
   Torasemide-M1 [cytosol] -> Torasemide-M1 [endoplasmic reticulum]

254. oxidation of torasemide-M1 to M5 in hepatocytes (No1)
   O2 [endoplasmic reticulum] + Torasemide-M1 [endoplasmic reticulum] + 1.7147e-05 prot_P11712 [extracellular] -> H+ [endoplasmic reticulum] + H2O [endoplasmic reticulum] + Torasemide-M5 [endoplasmic reticulum]
   Genes: CYP2C9

255. TMDM5itr (reversible)
   Torasemide-M5 [endoplasmic reticulum] -> Torasemide-M5 [cytosol]

256. TMDM5itr
   Torasemide-M5 [cytosol] -> Torasemide-M5 [endoplasmic reticulum]

257. oxidation of losartan to active metabolite EXP3174 (M6) in hepatocytes (arm)
   O2 + Losartan -> pmet_LST4EXPhr  (endoplasmic reticulum)
   Genes: CYP2C9 or CYP3A4

258. oxidation of losartan to active metabolite EXP3174 (M6) in hepatocytes (No1)
   1.7147e-05 prot_P11712 [extracellular] + pmet_LST4EXPhr [endoplasmic reticulum] -> H+ [endoplasmic reticulum] + H2O [endoplasmic reticulum] + Losartan-E3174/ losartan-M6 [endoplasmic reticulum]
   Genes: CYP2C9

259. glucuronidation of losartan-M6 to losartan-M4 in hepatocytes
   UDP-glucuronate + Losartan-E3174/ losartan-M6 -> UDP + Losartan-M4 (glucuronide derivative)  (endoplasmic reticulum)

260. LSTNM4itr (reversible)
   Losartan-M4 (glucuronide derivative) [endoplasmic reticulum] -> Losartan-M4 (glucuronide derivative) [cytosol]

261. efflux of Losartan-M4 (glucuronide derivative) into hepatic vein
   Losartan-M4 (glucuronide derivative) [cytosol] -> Losartan-M4 (glucuronide derivative) [extracellular]

262. efflux of Losartan-M4 (glucuronide derivative) into hepatic vein (reversible)
   Losartan-M4 (glucuronide derivative) [extracellular] -> Losartan-M4 (glucuronide derivative) [cytosol]

263. LSTNM4itr
   Losartan-M4 (glucuronide derivative) [cytosol] -> Losartan-M4 (glucuronide derivative) [endoplasmic reticulum]

264. LST4EXPitr
   Losartan-E3174/ losartan-M6 [endoplasmic reticulum] -> Losartan-E3174/ losartan-M6 [cytosol]

265. LST4EXPitr (reversible)
   Losartan-E3174/ losartan-M6 [cytosol] -> Losartan-E3174/ losartan-M6 [endoplasmic reticulum]

266. oxidation of losartan to active metabolite EXP3174 (M6) in hepatocytes (No2)
   0.0022222 prot_P08684 [extracellular] + pmet_LST4EXPhr [endoplasmic reticulum] -> H+ [endoplasmic reticulum] + H2O [endoplasmic reticulum] + Losartan-E3174/ losartan-M6 [endoplasmic reticulum]
   Genes: CYP3A4

267. formation of losartan-N1-glucuronide in hepatocytes (No1)
   UDP-glucuronate [endoplasmic reticulum] + Losartan [endoplasmic reticulum] + 1.9399e-07 prot_Q9HAW8 [extracellular] -> UDP [endoplasmic reticulum] + Losartan-N1-glucuronide [endoplasmic reticulum]
   Genes: UGT1A10

268. LSTN1GLUCitr (reversible)
   Losartan-N1-glucuronide [endoplasmic reticulum] -> Losartan-N1-glucuronide [cytosol]

269. efflux of Losartan-N1-glucuronide into hepatic vein
   Losartan-N1-glucuronide [cytosol] -> Losartan-N1-glucuronide [extracellular]

270. efflux of Losartan-N1-glucuronide into hepatic vein (reversible)
   Losartan-N1-glucuronide [extracellular] -> Losartan-N1-glucuronide [cytosol]

271. LSTN1GLUCitr
   Losartan-N1-glucuronide [cytosol] -> Losartan-N1-glucuronide [endoplasmic reticulum]

272. oxidation of losartan to Losartan-M1 in hepatocytes (arm)
   H+ + NADPH + O2 + Losartan -> pmet_LSTNM1hr  (endoplasmic reticulum)
   Genes: CYP2C9 or CYP3A4

273. oxidation of losartan to Losartan-M1 in hepatocytes (No1)
   1.177e-05 prot_P11712 [extracellular] + pmet_LSTNM1hr [endoplasmic reticulum] -> H2O [endoplasmic reticulum] + NADP+ [endoplasmic reticulum] + Losartan-M1 [endoplasmic reticulum]
   Genes: CYP2C9

274. LSTNM1itr (reversible)
   Losartan-M1 [endoplasmic reticulum] -> Losartan-M1 [cytosol]

275. efflux of Losartan-M1 into hepatic vein
   Losartan-M1 [cytosol] -> Losartan-M1 [extracellular]

276. efflux of Losartan-M1 into hepatic vein (reversible)
   Losartan-M1 [extracellular] -> Losartan-M1 [cytosol]

277. LSTNM1itr
   Losartan-M1 [cytosol] -> Losartan-M1 [endoplasmic reticulum]

278. oxidation of losartan to Losartan-M1 in hepatocytes (No2)
   2.1786e-05 prot_P08684 [extracellular] + pmet_LSTNM1hr [endoplasmic reticulum] -> H2O [endoplasmic reticulum] + NADP+ [endoplasmic reticulum] + Losartan-M1 [endoplasmic reticulum]
   Genes: CYP3A4

279. oxidation of losartan to Losartan-M2 in hepatocytes (arm)
   H+ + NADPH + O2 + Losartan -> pmet_LSTNM2hr  (endoplasmic reticulum)
   Genes: CYP2C9 or CYP3A4

280. oxidation of losartan to Losartan-M2 in hepatocytes (No1)
   1.177e-05 prot_P11712 [extracellular] + pmet_LSTNM2hr [endoplasmic reticulum] -> H2O [endoplasmic reticulum] + NADP+ [endoplasmic reticulum] + Losartan-M2 [endoplasmic reticulum]
   Genes: CYP2C9

281. LSTNM2itr (reversible)
   Losartan-M2 [endoplasmic reticulum] -> Losartan-M2 [cytosol]

282. efflux of Losartan-M2 into hepatic vein
   Losartan-M2 [cytosol] -> Losartan-M2 [extracellular]

283. efflux of Losartan-M2 into hepatic vein (reversible)
   Losartan-M2 [extracellular] -> Losartan-M2 [cytosol]

284. LSTNM2itr
   Losartan-M2 [cytosol] -> Losartan-M2 [endoplasmic reticulum]

285. oxidation of losartan to Losartan-M2 in hepatocytes (No2)
   2.1786e-05 prot_P08684 [extracellular] + pmet_LSTNM2hr [endoplasmic reticulum] -> H2O [endoplasmic reticulum] + NADP+ [endoplasmic reticulum] + Losartan-M2 [endoplasmic reticulum]
   Genes: CYP3A4

286. oxidation of losartan to Losartan-M5 in hepatocytes (arm)
   H+ + NADPH + O2 + Losartan -> pmet_LSTNM5hr  (endoplasmic reticulum)
   Genes: CYP2C9 or CYP3A4

287. oxidation of losartan to Losartan-M5 in hepatocytes (No1)
   1.177e-05 prot_P11712 [extracellular] + pmet_LSTNM5hr [endoplasmic reticulum] -> H2O [endoplasmic reticulum] + NADP+ [endoplasmic reticulum] + Losartan-M5 [endoplasmic reticulum]
   Genes: CYP2C9

288. LSTNM5itr (reversible)
   Losartan-M5 [endoplasmic reticulum] -> Losartan-M5 [cytosol]

289. efflux of Losartan-M5 into hepatic vein
   Losartan-M5 [cytosol] -> Losartan-M5 [extracellular]

290. efflux of Losartan-M5 into hepatic vein (reversible)
   Losartan-M5 [extracellular] -> Losartan-M5 [cytosol]

291. LSTNM5itr
   Losartan-M5 [cytosol] -> Losartan-M5 [endoplasmic reticulum]

292. oxidation of losartan to Losartan-M5 in hepatocytes (No2)
   2.1786e-05 prot_P08684 [extracellular] + pmet_LSTNM5hr [endoplasmic reticulum] -> H2O [endoplasmic reticulum] + NADP+ [endoplasmic reticulum] + Losartan-M5 [endoplasmic reticulum]
   Genes: CYP3A4

293. glucuronidation of losartan to losartan-M7/Losartan-N2-glucuronide in hepatocytes (arm)
   UDP-glucuronate + Losartan -> pmet_LSTNM7hr  (endoplasmic reticulum)
   Genes: UGT2B7 or UGT2B17 or UGT1A9 or UGT1A1 or ENSG00000242366 or UGT1A10 or UGT1A3 or UGT1A7 or UGT1A4

294. glucuronidation of losartan to losartan-M7/Losartan-N2-glucuronide in hepatocytes (No1)
   1.9399e-07 prot_P16662 [extracellular] + pmet_LSTNM7hr [endoplasmic reticulum] -> UDP [endoplasmic reticulum] + Losartan-N2-glucuronide / Losartan-M7 [endoplasmic reticulum]
   Genes: UGT2B7

295. LSTNM7itr
   Losartan-N2-glucuronide / Losartan-M7 [endoplasmic reticulum] -> Losartan-N2-glucuronide / Losartan-M7 [cytosol]

296. LSTNM7itr (reversible)
   Losartan-N2-glucuronide / Losartan-M7 [cytosol] -> Losartan-N2-glucuronide / Losartan-M7 [endoplasmic reticulum]

297. glucuronidation of losartan to losartan-M7/Losartan-N2-glucuronide in hepatocytes (No2)
   1.9399e-07 prot_O75795 [extracellular] + pmet_LSTNM7hr [endoplasmic reticulum] -> UDP [endoplasmic reticulum] + Losartan-N2-glucuronide / Losartan-M7 [endoplasmic reticulum]
   Genes: UGT2B17

298. glucuronidation of losartan to losartan-M7/Losartan-N2-glucuronide in hepatocytes (No3)
   1.9399e-07 prot_O60656 [extracellular] + pmet_LSTNM7hr [endoplasmic reticulum] -> UDP [endoplasmic reticulum] + Losartan-N2-glucuronide / Losartan-M7 [endoplasmic reticulum]
   Genes: UGT1A9

299. glucuronidation of losartan to losartan-M7/Losartan-N2-glucuronide in hepatocytes (No4)
   1.9399e-07 prot_P22309 [extracellular] + pmet_LSTNM7hr [endoplasmic reticulum] -> UDP [endoplasmic reticulum] + Losartan-N2-glucuronide / Losartan-M7 [endoplasmic reticulum]
   Genes: UGT1A1

300. glucuronidation of losartan to losartan-M7/Losartan-N2-glucuronide in hepatocytes (No5)
   1.9399e-07 prot_Q9HAW9 [extracellular] + pmet_LSTNM7hr [endoplasmic reticulum] -> UDP [endoplasmic reticulum] + Losartan-N2-glucuronide / Losartan-M7 [endoplasmic reticulum]
   Genes: ENSG00000242366

301. glucuronidation of losartan to losartan-M7/Losartan-N2-glucuronide in hepatocytes (No6)
   1.9399e-07 prot_Q9HAW8 [extracellular] + pmet_LSTNM7hr [endoplasmic reticulum] -> UDP [endoplasmic reticulum] + Losartan-N2-glucuronide / Losartan-M7 [endoplasmic reticulum]
   Genes: UGT1A10

302. glucuronidation of losartan to losartan-M7/Losartan-N2-glucuronide in hepatocytes (No7)
   1.9399e-07 prot_P35503 [extracellular] + pmet_LSTNM7hr [endoplasmic reticulum] -> UDP [endoplasmic reticulum] + Losartan-N2-glucuronide / Losartan-M7 [endoplasmic reticulum]
   Genes: UGT1A3

303. glucuronidation of losartan to losartan-M7/Losartan-N2-glucuronide in hepatocytes (No8)
   1.9399e-07 prot_Q9HAW7 [extracellular] + pmet_LSTNM7hr [endoplasmic reticulum] -> UDP [endoplasmic reticulum] + Losartan-N2-glucuronide / Losartan-M7 [endoplasmic reticulum]
   Genes: UGT1A7

304. glucuronidation of losartan to losartan-M7/Losartan-N2-glucuronide in hepatocytes (No9)
   1.9399e-07 prot_P22310 [extracellular] + pmet_LSTNM7hr [endoplasmic reticulum] -> UDP [endoplasmic reticulum] + Losartan-N2-glucuronide / Losartan-M7 [endoplasmic reticulum]
   Genes: UGT1A4

305. uptake of simvastatin by enterocytes
   simvastatin lactone form [extracellular] -> simvastatin lactone form [cytosol]

306. SMVitr
   simvastatin lactone form [cytosol] -> simvastatin lactone form [endoplasmic reticulum]

307. SMVitr (reversible)
   simvastatin lactone form [endoplasmic reticulum] -> simvastatin lactone form [cytosol]

308. uptake of simvastatin by enterocytes (reversible)
   simvastatin lactone form [cytosol] -> simvastatin lactone form [extracellular]

309. efflux of simvastatin by P-gp from the enterocytes into lumen (No1)
   ATP [cytosol] + H2O [cytosol] + simvastatin lactone form [cytosol] + 9.4162e-05 prot_P08183 [extracellular] -> ADP [cytosol] + H+ [cytosol] + Pi [cytosol] + simvastatin lactone form [extracellular]
   Genes: ABCB1

310. conversion of simvastatin pro-drug to active form (No1)
   H2O [cytosol] + simvastatin lactone form [cytosol] + 2.2011e-08 prot_Q15166 [extracellular] -> H+ [cytosol] + simvastatin dihydroxy acid form [cytosol]
   Genes: PON3

311. efflux of simvastatin dihydroxy acid form into hepatic vein
   simvastatin dihydroxy acid form [cytosol] -> simvastatin dihydroxy acid form [extracellular]

312. efflux of simvastatin dihydroxy acid form into hepatic vein (reversible)
   simvastatin dihydroxy acid form [extracellular] -> simvastatin dihydroxy acid form [cytosol]

313. conversion of open acid form to lactone form of simvastatin
   ATP + simvastatin dihydroxy acid form -> AMP + PPi + simvastatin lactone form  (cytosol)

314. SMVACIDitr
   simvastatin dihydroxy acid form [cytosol] -> simvastatin dihydroxy acid form [endoplasmic reticulum]

315. SMVACIDitr (reversible)
   simvastatin dihydroxy acid form [endoplasmic reticulum] -> simvastatin dihydroxy acid form [cytosol]

316. efflux of simvastatin dihydroxy acid form into bile (No1)
   ATP [cytosol] + H2O [cytosol] + simvastatin dihydroxy acid form [cytosol] + 9.4162e-05 prot_P08183 [extracellular] -> ADP [cytosol] + H+ [cytosol] + Pi [cytosol] + simvastatin dihydroxy acid form [extracellular]
   Genes: ABCB1

317. glucuronidation of the open acid form of simvastatin (arm)
   UDP-glucuronate + simvastatin dihydroxy acid form -> pmet_SMVGLUChep  (endoplasmic reticulum)
   Genes: UGT1A1 or UGT1A3

318. glucuronidation of the open acid form of simvastatin (No1)
   1.9399e-07 prot_P22309 [extracellular] + pmet_SMVGLUChep [endoplasmic reticulum] -> UDP [endoplasmic reticulum] + simvastatin-acyl-glucuronide [endoplasmic reticulum]
   Genes: UGT1A1

319. spontaneous conversion of glucuronide to lactone form of simvastatin
   simvastatin-acyl-glucuronide -> glucuronate + simvastatin lactone form  (endoplasmic reticulum)

320. formation of 3,5-dihydrodoil simvastatin (arm)
   H+ + NADPH + O2 + simvastatin lactone form -> pmet_35DSMVhep  (endoplasmic reticulum)
   Genes: CYP2D6 or CYP3A5 or CYP2C8 or CYP3A4 or ENSG00000272532 or ENSG00000275211 or ENSG00000280905 or ENSG00000282966 or ENSG00000283284

321. formation of 3,5-dihydrodoil simvastatin (No1)
   2.1786e-05 prot_P10635 [extracellular] + pmet_35DSMVhep [endoplasmic reticulum] -> H2O [endoplasmic reticulum] + NADP+ [endoplasmic reticulum] + 3',5'-dihydrodiol-simvastatin-lactone form [endoplasmic reticulum]
   Genes: CYP2D6

322. 35DSMVitr
   3',5'-dihydrodiol-simvastatin-lactone form [endoplasmic reticulum] -> 3',5'-dihydrodiol-simvastatin-lactone form [cytosol]

323. efflux of 3,5-dihydrodiol-simvastatin-lactone form into bile
   ATP [cytosol] + H2O [cytosol] + 3',5'-dihydrodiol-simvastatin-lactone form [cytosol] -> ADP [cytosol] + H+ [cytosol] + Pi [cytosol] + 3',5'-dihydrodiol-simvastatin-lactone form [extracellular]

324. 35DSMVitr (reversible)
   3',5'-dihydrodiol-simvastatin-lactone form [cytosol] -> 3',5'-dihydrodiol-simvastatin-lactone form [endoplasmic reticulum]

325. formation of 3,5-dihydrodoil simvastatin (No2)
   2.1786e-05 prot_P20815 [extracellular] + pmet_35DSMVhep [endoplasmic reticulum] -> H2O [endoplasmic reticulum] + NADP+ [endoplasmic reticulum] + 3',5'-dihydrodiol-simvastatin-lactone form [endoplasmic reticulum]
   Genes: CYP3A5

326. formation of 3,5-dihydrodoil simvastatin (No3)
   2.1786e-05 prot_P10632 [extracellular] + pmet_35DSMVhep [endoplasmic reticulum] -> H2O [endoplasmic reticulum] + NADP+ [endoplasmic reticulum] + 3',5'-dihydrodiol-simvastatin-lactone form [endoplasmic reticulum]
   Genes: CYP2C8

327. formation of 3,5-dihydrodoil simvastatin (No4)
   2.1786e-05 prot_P08684 [extracellular] + pmet_35DSMVhep [endoplasmic reticulum] -> H2O [endoplasmic reticulum] + NADP+ [endoplasmic reticulum] + 3',5'-dihydrodiol-simvastatin-lactone form [endoplasmic reticulum]
   Genes: CYP3A4

328. oxidation of simvastatin to 6-beta-hydroxy simvastatin (arm)
   H+ + NADPH + O2 + simvastatin lactone form -> pmet_6HSMVhep  (endoplasmic reticulum)
   Genes: CYP2D6 or CYP3A5 or CYP2C8 or CYP3A4 or ENSG00000272532 or ENSG00000275211 or ENSG00000280905 or ENSG00000282966 or ENSG00000283284

329. oxidation of simvastatin to 6-beta-hydroxy simvastatin (No1)
   2.1786e-05 prot_P10635 [extracellular] + pmet_6HSMVhep [endoplasmic reticulum] -> H2O [endoplasmic reticulum] + NADP+ [endoplasmic reticulum] + 6'-beta-hydroxy simvastatin lactone [endoplasmic reticulum]
   Genes: CYP2D6

330. 6HSMVitr
   6'-beta-hydroxy simvastatin lactone [endoplasmic reticulum] -> 6'-beta-hydroxy simvastatin lactone [cytosol]

331. 6HSMVitr (reversible)
   6'-beta-hydroxy simvastatin lactone [cytosol] -> 6'-beta-hydroxy simvastatin lactone [endoplasmic reticulum]

332. acid catalyzed rearrangement of 6-beta-hydroxy-simvastatin to 3-hydroxy simvastatin (arm)
   6'-beta-hydroxy simvastatin lactone -> pmet_3HSMVhep  (endoplasmic reticulum)
   Genes: CYP2D6 or CYP3A5 or CYP2C8 or CYP3A4 or ENSG00000272532 or ENSG00000275211 or ENSG00000280905 or ENSG00000282966 or ENSG00000283284

333. acid catalyzed rearrangement of 6-beta-hydroxy-simvastatin to 3-hydroxy simvastatin (No1)
   2.2694e-06 prot_P10635 [extracellular] + pmet_3HSMVhep [endoplasmic reticulum] -> 3'-hydroxy-simvastatin-lactone form [endoplasmic reticulum]
   Genes: CYP2D6

334. 3HSMVitr
   3'-hydroxy-simvastatin-lactone form [endoplasmic reticulum] -> 3'-hydroxy-simvastatin-lactone form [cytosol]

335. 3HSMVitr (reversible)
   3'-hydroxy-simvastatin-lactone form [cytosol] -> 3'-hydroxy-simvastatin-lactone form [endoplasmic reticulum]

336. conversion of 3-hydroxy simvastatin lactone to acid form (No1)
   H2O [cytosol] + 3'-hydroxy-simvastatin-lactone form [cytosol] + 2.2011e-08 prot_Q15166 [extracellular] -> H+ [cytosol] + 3'-hydroxy-simvastatin-acid form [cytosol]
   Genes: PON3

337. efflux of 3-hydroxy-simvastatin-acid form into bile
   ATP [cytosol] + H2O [cytosol] + 3'-hydroxy-simvastatin-acid form [cytosol] -> ADP [cytosol] + H+ [cytosol] + Pi [cytosol] + 3'-hydroxy-simvastatin-acid form [extracellular]

338. acid catalyzed rearrangement of 6-beta-hydroxy-simvastatin to 3-hydroxy simvastatin (No2)
   2.2694e-06 prot_P20815 [extracellular] + pmet_3HSMVhep [endoplasmic reticulum] -> 3'-hydroxy-simvastatin-lactone form [endoplasmic reticulum]
   Genes: CYP3A5

339. acid catalyzed rearrangement of 6-beta-hydroxy-simvastatin to 3-hydroxy simvastatin (No3)
   2.2694e-06 prot_P10632 [extracellular] + pmet_3HSMVhep [endoplasmic reticulum] -> 3'-hydroxy-simvastatin-lactone form [endoplasmic reticulum]
   Genes: CYP2C8

340. acid catalyzed rearrangement of 6-beta-hydroxy-simvastatin to 3-hydroxy simvastatin (No4)
   6.5669e-06 prot_P08684 [extracellular] + pmet_3HSMVhep [endoplasmic reticulum] -> 3'-hydroxy-simvastatin-lactone form [endoplasmic reticulum]
   Genes: CYP3A4

341. conversion of 6-beta-hydroxy simvastatin lactone to acid form (No1)
   H2O [cytosol] + 6'-beta-hydroxy simvastatin lactone [cytosol] + 2.2011e-08 prot_Q15166 [extracellular] -> H+ [cytosol] + 6'-beta-hydroxy simvastatin acid [cytosol]
   Genes: PON3

342. efflux of 6-beta-hydroxy simvastatin acid into bile
   ATP [cytosol] + H2O [cytosol] + 6'-beta-hydroxy simvastatin acid [cytosol] -> ADP [cytosol] + H+ [cytosol] + Pi [cytosol] + 6'-beta-hydroxy simvastatin acid [extracellular]

343. oxidation of simvastatin to 6-beta-hydroxy simvastatin (No2)
   2.1786e-05 prot_P20815 [extracellular] + pmet_6HSMVhep [endoplasmic reticulum] -> H2O [endoplasmic reticulum] + NADP+ [endoplasmic reticulum] + 6'-beta-hydroxy simvastatin lactone [endoplasmic reticulum]
   Genes: CYP3A5

344. oxidation of simvastatin to 6-beta-hydroxy simvastatin (No3)
   2.1786e-05 prot_P10632 [extracellular] + pmet_6HSMVhep [endoplasmic reticulum] -> H2O [endoplasmic reticulum] + NADP+ [endoplasmic reticulum] + 6'-beta-hydroxy simvastatin lactone [endoplasmic reticulum]
   Genes: CYP2C8

345. oxidation of simvastatin to 6-beta-hydroxy simvastatin (No4)
   2.1786e-05 prot_P08684 [extracellular] + pmet_6HSMVhep [endoplasmic reticulum] -> H2O [endoplasmic reticulum] + NADP+ [endoplasmic reticulum] + 6'-beta-hydroxy simvastatin lactone [endoplasmic reticulum]
   Genes: CYP3A4

346. oxidation of simvastatin to 6-exomethylene lactone form (arm)
   H+ + NADPH + O2 + simvastatin lactone form -> pmet_6MSMVhep  (endoplasmic reticulum)
   Genes: CYP2D6 or CYP3A5 or CYP2C8 or CYP3A4 or ENSG00000272532 or ENSG00000275211 or ENSG00000280905 or ENSG00000282966 or ENSG00000283284

347. oxidation of simvastatin to 6-exomethylene lactone form (No1)
   2.1786e-05 prot_P10635 [extracellular] + pmet_6MSMVhep [endoplasmic reticulum] -> 2 H2O [endoplasmic reticulum] + NADP+ [endoplasmic reticulum] + 6'-exomethylene-simvastatin-lactone form [endoplasmic reticulum]
   Genes: CYP2D6

348. oxidation of 6-exomethylene simvastatin to 6-beta-hydroxy carboxy simvastatin lactone form (arm)
   NADPH + 2 O2 + 6'-exomethylene-simvastatin-lactone form -> pmet_6CSMVhep  (endoplasmic reticulum)
   Genes: CYP2D6 or CYP3A5 or CYP2C8 or CYP3A4 or ENSG00000272532 or ENSG00000275211 or ENSG00000280905 or ENSG00000282966 or ENSG00000283284

349. oxidation of 6-exomethylene simvastatin to 6-beta-hydroxy carboxy simvastatin lactone form (No1)
   2.1786e-05 prot_P10635 [extracellular] + pmet_6CSMVhep [endoplasmic reticulum] -> H2O2 [endoplasmic reticulum] + NADP+ [endoplasmic reticulum] + 6'-beta-carboxy-simvastatin-lactone form [endoplasmic reticulum]
   Genes: CYP2D6

350. 6CSMVitr (reversible)
   6'-beta-carboxy-simvastatin-lactone form [endoplasmic reticulum] -> 6'-beta-carboxy-simvastatin-lactone form [cytosol]

351. 6CSMVitr
   6'-beta-carboxy-simvastatin-lactone form [cytosol] -> 6'-beta-carboxy-simvastatin-lactone form [endoplasmic reticulum]

352. conversion of 6-beta-carboxy simvastatin lactone to acid form (No1)
   H2O [cytosol] + 6'-beta-carboxy-simvastatin-lactone form [cytosol] + 2.2011e-08 prot_Q15166 [extracellular] -> H+ [cytosol] + 6'-beta-carboxy-simvastatin-acid form [cytosol]
   Genes: PON3

353. efflux of 6-beta-carboxy-simvastatin-acid form into bile
   ATP [cytosol] + H2O [cytosol] + 6'-beta-carboxy-simvastatin-acid form [cytosol] -> ADP [cytosol] + H+ [cytosol] + Pi [cytosol] + 6'-beta-carboxy-simvastatin-acid form [extracellular]

354. oxidation of 6-exomethylene simvastatin to 6-beta-hydroxy carboxy simvastatin lactone form (No2)
   2.1786e-05 prot_P20815 [extracellular] + pmet_6CSMVhep [endoplasmic reticulum] -> H2O2 [endoplasmic reticulum] + NADP+ [endoplasmic reticulum] + 6'-beta-carboxy-simvastatin-lactone form [endoplasmic reticulum]
   Genes: CYP3A5

355. oxidation of 6-exomethylene simvastatin to 6-beta-hydroxy carboxy simvastatin lactone form (No3)
   2.1786e-05 prot_P10632 [extracellular] + pmet_6CSMVhep [endoplasmic reticulum] -> H2O2 [endoplasmic reticulum] + NADP+ [endoplasmic reticulum] + 6'-beta-carboxy-simvastatin-lactone form [endoplasmic reticulum]
   Genes: CYP2C8

356. oxidation of 6-exomethylene simvastatin to 6-beta-hydroxy carboxy simvastatin lactone form (No4)
   2.1786e-05 prot_P08684 [extracellular] + pmet_6CSMVhep [endoplasmic reticulum] -> H2O2 [endoplasmic reticulum] + NADP+ [endoplasmic reticulum] + 6'-beta-carboxy-simvastatin-lactone form [endoplasmic reticulum]
   Genes: CYP3A4

Subsystem: Drug metabolism